Transport in Alistipes finegoldii
Subsystem of 214856.0 (lanl/friendlyNets), a genome-scale metabolic model of Alistipes finegoldii. It holds 105 reactions and 69 genes.
The model file names no subsystems; reactions are grouped by the subsystem or pathway that their identifiers have in BiGG, VMH, KEGG or MetaCyc, so a group may be only a fragment of its pathway.

- H+ [extracellular space] + Adenosine [extracellular space] <-> Adenosine [cytosol] + H+ [cytosol]. ADNt2r, encoded by BDF65147.1.
- Urea [extracellular space] <-> Urea [cytosol]. Urea transport via facilitate diffusion, encoded by BDF63281.1.
- H2 [cytosol] + Ubiquinone-8 [cytosol] + 2 H+ [cytosol] -> Ubiquinol-8 [cytosol] + 2 H+ [extracellular space]. hydrogenase (ubiquinone-8: 2 protons) (periplasm) (EC 1.18.99.1), encoded by BDF63246.1.
- Pb [cytosol] + H2O [cytosol] + ATP [cytosol] -> Pb [extracellular space] + ADP [cytosol] + Phosphate [cytosol] + H+ [cytosol]. Lead (Pb+2) ABC transporter, encoded by BDF63252.1.
- L-alanylglycine [extracellular space] + H2O [cytosol] + ATP [cytosol] -> L-alanylglycine [cytosol] + ADP [cytosol] + Phosphate [cytosol] + H+ [cytosol]. oligopeptide-transporting ATPase (EC 3.6.3.23, 3.A.1.5.-), encoded by BDF64990.1.
- Deoxyuridine [extracellular space] + H+ [extracellular space] <-> Deoxyuridine [cytosol] + H+ [cytosol]. deoxyuridine transport in via proton symport (periplasm), encoded by BDF65147.1.
- ala-L-Thr-L [extracellular space] + H2O [cytosol] + ATP [cytosol] -> ala-L-Thr-L [cytosol] + ADP [cytosol] + Phosphate [cytosol] + H+ [cytosol]. Dipeptide transport via ABC system (ala-thr) (EC 3.A.1.5.-), encoded by BDF64990.1.
- PPi [cytosol] + H+ [cytosol] -> PPi [extracellular space] + H+ [extracellular space]. phosphate ABC transporter permease protein, encoded by BDF64204.1 or BDF65920.1 or BDF64304.1.
- ala-L-glu-L [extracellular space] + H2O [cytosol] + ATP [cytosol] -> ala-L-glu-L [cytosol] + ADP [cytosol] + Phosphate [cytosol] + H+ [cytosol]. Dipeptide transport via ABC system (ala-glu) (EC 3.A.1.5.-), encoded by BDF64990.1.
- Salicin [extracellular space] + Phosphoenolpyruvate [cytosol] <-> Salicin-6P [cytosol] + Pyruvate [cytosol]. salicin transport via PEP:Pyr PTS, encoded by BDF65765.1.
- GLUM [extracellular space] + Phosphoenolpyruvate [cytosol] <-> D-Glucosamine phosphate [cytosol] + Pyruvate [cytosol]. D-glucosamine transport via PEP:Pyr PTS, encoded by BDF65765.1.
- D-Fructose [extracellular space] + Phosphoenolpyruvate [cytosol] <-> D-fructose-1-phosphate [cytosol] + Pyruvate [cytosol]. D-fructose transport via PEP:Pyr PTS, encoded by BDF65765.1.
- D-Mannitol [extracellular space] + Phosphoenolpyruvate [cytosol] <-> D-mannitol-1-phosphate [cytosol] + Pyruvate [cytosol]. mannitol transport via PEP:Pyr PTS, encoded by BDF65763.1 and BDF65763.1 and BDF65765.1.
- Maltose [extracellular space] + Phosphoenolpyruvate [cytosol] <-> maltose-6-phosphate [cytosol] + Pyruvate [cytosol]. maltose transport via PEP:Pyr PTS, encoded by BDF65765.1.
- Sucrose [extracellular space] + Phosphoenolpyruvate [cytosol] <-> 6-Phosphosucrose [cytosol] + Pyruvate [cytosol]. sucrose transport via PEP:Pyr PTS, encoded by BDF65765.1.
- Dulcose [extracellular space] + Phosphoenolpyruvate [cytosol] <-> Galactitol 1-phosphate [cytosol] + Pyruvate [cytosol]. Galactitol transport via PEP:Pyr PTS, encoded by BDF65765.1.
- N-Acetyl-D-glucosamine [extracellular space] + Phosphoenolpyruvate [cytosol] <-> Pyruvate [cytosol] + N-Acetyl-D-glucosamine 6-phosphate [cytosol]. N-Acetyl-D-glucosamine transport via PEP:Pyr PTS, encoded by BDF65765.1.
- Ursin [extracellular space] + Phosphoenolpyruvate [cytosol] <-> Arbutin-6P [cytosol] + Pyruvate [cytosol]. arbutin transport via PEP:Pyr PTS, encoded by BDF65765.1.
- Sorbitol [extracellular space] + Phosphoenolpyruvate [cytosol] <-> Sorbitol 6-phosphate [cytosol] + Pyruvate [cytosol]. D-sorbitol transport via PEP:Pyr PTS (periplasm), encoded by BDF65765.1.
- D-Mannose [extracellular space] + Phosphoenolpyruvate [cytosol] <-> D-mannose-6-phosphate [cytosol] + Pyruvate [cytosol]. D-mannose transport via PEP:Pyr PTS, encoded by BDF65765.1.
- D-Glucose [extracellular space] + Phosphoenolpyruvate [cytosol] <-> D-glucose-6-phosphate [cytosol] + Pyruvate [cytosol]. D-glucose transport via PEP:Pyr PTS, encoded by BDF65765.1.
- TRHL [extracellular space] + Phosphoenolpyruvate [cytosol] <-> Trehalose 6-phosphate [cytosol] + Pyruvate [cytosol]. trehalose transport via PEP:Pyr PTS, encoded by BDF65765.1.
- Cd2+ [cytosol] + H2O [cytosol] + ATP [cytosol] -> Cd2+ [extracellular space] + ADP [cytosol] + Phosphate [cytosol] + H+ [cytosol]. Cadmium-translocating P-type ATPase (EC 3.6.3.3, 3.6.3.46, 3.A.3.-.-), encoded by BDF63252.1.
- H+ [extracellular space] + K+ [extracellular space] + Cd2+ [cytosol] <-> H+ [cytosol] + K+ [cytosol] + Cd2+ [extracellular space]. cadminum transport out via antiport, encoded by BDF64146.1.
- Cbl [extracellular space] + H2O [cytosol] + ATP [cytosol] -> Cbl [cytosol] + ADP [cytosol] + Phosphate [cytosol] + H+ [cytosol]. Cob(1)alamin transport via ABC system (periplasm) (EC 3.6.3.33), encoded by BDF64368.1 or BDF64480.1 or BDF64369.1 or BDF64481.1 or BDF64370.1 or BDF64482.1 or BDF64483.1 or BDF65713.1.
- Inosine [extracellular space] + H+ [extracellular space] <-> H+ [cytosol] + Inosine [cytosol]. INSt2r, encoded by BDF65147.1.
- Cytidine [extracellular space] + H+ [extracellular space] <-> H+ [cytosol] + Cytidine [cytosol]. Transport of cytidine, extracellular, encoded by BDF65147.1.
- Ca2+ [cytosol] + H+ [extracellular space] <-> Ca2+ [extracellular space] + H+ [cytosol]. calcium transport in/out via proton antiporter (EC 2.A.19.-.-), encoded by BDF63098.1.
- Glycerol-3-phosphate [extracellular space] + H+ [extracellular space] <-> H+ [cytosol] + Glycerol-3-phosphate [cytosol]. glycerol-3-phosphate transport in via proton symport, encoded by BDF64932.1 or BDF63092.1 or BDF65858.1 or BDF62822.1.
- Thymidine [extracellular space] + H+ [extracellular space] <-> Thymidine [cytosol] + H+ [cytosol]. Transport of thymidine, extracellular, encoded by BDF65147.1.
- chromate [cytosol] + H+ [extracellular space] <-> chromate [extracellular space] + H+ [cytosol]. chromate transport out via proton antiport (EC 2.A.51.-.-), encoded by BDF65135.1 or BDF65136.1.
- Cys-Gly [extracellular space] + H2O [cytosol] + ATP [cytosol] -> Cys-Gly [cytosol] + ADP [cytosol] + Phosphate [cytosol] + H+ [cytosol]. oligopeptide-transporting ATPase (EC 3.6.3.23, 3.A.1.5.-), encoded by BDF64990.1.
- K+ [extracellular space] + H+ [extracellular space] <-> K+ [cytosol] + H+ [cytosol]. potassium irreversible transport via proton symporter (EC 2.A.37.-.-), encoded by BDF65307.1 or BDF65985.1.
- Gly-Met [extracellular space] + H2O [cytosol] + ATP [cytosol] -> Gly-Met [cytosol] + ADP [cytosol] + Phosphate [cytosol] + H+ [cytosol]. oligopeptide-transporting ATPase (EC 3.6.3.23, 3.A.1.5.-), encoded by BDF64990.1.
- Phosphate [extracellular space] + H2O [cytosol] + ATP [cytosol] -> ADP [cytosol] + 2 Phosphate [cytosol] + H+ [cytosol]. phosphate-transporting ATPase (EC 3.6.3.27, 3.A.1.7.-, 7.3.2.1), encoded by BDF63996.1 or BDF62830.1 or BDF62544.1 or BDF63257.1 or BDF64624.1 or BDF65578.1.
- 0.5 O2 [cytosol] + 2.5 H+ [cytosol] + Ubiquinol-8 [cytosol] -> H2O [cytosol] + 2.5 H+ [extracellular space] + Ubiquinone-8 [cytosol]. cytochrome oxidase bo3 (ubiquinol-8: 2.5 protons), encoded by (BDF63247.1 and BDF63246.1) or BDF63130.1.
- Deoxyadenosine [extracellular space] + H+ [extracellular space] <-> Deoxyadenosine [cytosol] + H+ [cytosol]. Transport of deoxyadenosine, extracellular, encoded by BDF65147.1.
- Uridine [extracellular space] + H+ [extracellular space] <-> H+ [cytosol] + Uridine [cytosol]. Uridine permease, encoded by BDF65147.1.
- ala-L-asp-L [extracellular space] + H2O [cytosol] + ATP [cytosol] -> ala-L-asp-L [cytosol] + ADP [cytosol] + Phosphate [cytosol] + H+ [cytosol]. oligopeptide-transporting ATPase (EC 3.6.3.23, 3.A.1.5.-), encoded by BDF64990.1.
- Deoxycytidine [extracellular space] + H+ [extracellular space] <-> H+ [cytosol] + Deoxycytidine [cytosol]. Transport of deoxycytidine, extracellular, encoded by BDF65147.1.
- Gly-Phe [extracellular space] + H2O [cytosol] + ATP [cytosol] -> ADP [cytosol] + Phosphate [cytosol] + H+ [cytosol] + Gly-Phe [cytosol]. Gly-Phe ABC transporters (EC 3.A.1.5.-), encoded by BDF64990.1.
- L-Glutamate [extracellular space] + GABA [cytosol] <-> GABA [extracellular space] + L-Glutamate [cytosol]. 4-aminobutyrate/glutamate antiport (periplasm), encoded by BDF64725.1.
- Xylose [extracellular space] + H+ [extracellular space] <-> H+ [cytosol] + Xylose [cytosol]. D-xylose transport in via proton symport, encoded by BDF62729.1 or BDF63234.1.
- Gly-Cys [extracellular space] + H2O [cytosol] + ATP [cytosol] -> ADP [cytosol] + Phosphate [cytosol] + H+ [cytosol] + Gly-Cys [cytosol]. Gly-Cys ABC transporters (EC 3.A.1.5.-), encoded by BDF64990.1.
- Deoxyguanosine [extracellular space] + H+ [extracellular space] <-> H+ [cytosol] + Deoxyguanosine [cytosol]. deoxyguanosine transport in via proton symport (periplasm), encoded by BDF65147.1.
- Glucuronate [extracellular space] + H+ [extracellular space] <-> Glucuronate [cytosol] + H+ [cytosol]. D-glucuronate transport via proton symport, reversible (EC 2.A.1.14.-), encoded by BDF63741.1.
- NADH [cytosol] + 4.5 H+ [cytosol] + Ubiquinone-8 [cytosol] <-> NAD [cytosol] + 3.5 H+ [extracellular space] + Ubiquinol-8 [cytosol]. NADH dehydrogenase (ubiquinone-8 & 3.5 protons) (EC 1.6.5.3), encoded by BDF64683.1 and BDF64689.1 and BDF64681.1 and BDF64684.1 and BDF64683.1 and BDF64682.1 and BDF64686.1 and BDF64687.1 and BDF64690.1 and BDF64685.1 and BDF64688.1.
- Gly-Gln [extracellular space] + H2O [cytosol] + ATP [cytosol] -> ADP [cytosol] + Phosphate [cytosol] + H+ [cytosol] + Gly-Gln [cytosol]. oligopeptide-transporting ATPase (EC 3.6.3.23, 3.A.1.5.-), encoded by BDF64990.1.
- Deoxyinosine [extracellular space] + H+ [extracellular space] <-> Deoxyinosine [cytosol] + H+ [cytosol]. deoxyinosine transport in via proton symport (periplasm), encoded by BDF65147.1.
- D-Galacturonate [extracellular space] + H+ [extracellular space] <-> D-Galacturonate [cytosol] + H+ [cytosol]. D-galacturonate transport via proton symport, reversible (EC 2.A.1.14.-), encoded by BDF63741.1.
- H2O [cytosol] + ATP [cytosol] + K+ [extracellular space] -> ADP [cytosol] + Phosphate [cytosol] + H+ [cytosol] + K+ [cytosol]. K(+)-importing ATPase (EC 3.6.3.10, 3.6.3.12, 7.2.2.d), encoded by BDF65951.1 or BDF65952.1 or BDF65953.1.
- Fe2+ [cytosol] <-> Fe2+ [extracellular space]. iron (II) transport via diffusion (extracellular to periplasm), encoded by BDF65747.1.
- Phosphate [cytosol] + H+ [cytosol] -> Phosphate [extracellular space] + H+ [extracellular space]. Inorganic phosphate transporter (EC 2.A.20.-.-), encoded by BDF64204.1 or BDF65920.1 or BDF64304.1.
- Gly-Tyr [extracellular space] + H2O [cytosol] + ATP [cytosol] -> ADP [cytosol] + Phosphate [cytosol] + H+ [cytosol] + Gly-Tyr [cytosol]. Gly-Try ABC transporters (EC 3.A.1.5.-), encoded by BDF64990.1.
- Na+ [extracellular space] + H+ [cytosol] <-> Na+ [cytosol] + H+ [extracellular space]. Proton sodium antiport, encoded by BDF62587.1 or BDF65376.1 or BDF62741.1 or BDF63228.1 or BDF65376.1 or BDF62741.1 or BDF63228.1 or BDF63317.1 or BDF63098.1.
- Co2+ [cytosol] <-> Co2+ [extracellular space]. cobalt (Co+2) transport via diffusion (extracellular to periplasm), encoded by BDF64056.1.
- Guanosine [extracellular space] + H+ [extracellular space] <-> H+ [cytosol] + Guanosine [cytosol]. Guanosine ion-coupled transport, encoded by BDF65147.1.
- Nitrate [cytosol] + 2 H+ [cytosol] + Ubiquinol-8 [cytosol] -> Nitrite [cytosol] + H2O [cytosol] + 2 H+ [extracellular space] + Ubiquinone-8 [cytosol]. Nitrate reductase (Ubiquinol-8) (periplasm) (EC 1.7.99.4), encoded by BDF65958.1.
- Cytochrome-C-red [cytosol] + 3 H+ [extracellular space] + Nitrate [cytosol] <-> Cytochrome-C-ox [cytosol] + H2O [cytosol] + Nitrite [cytosol]. Nitrate reductase cytochrome-c type (2 protons translocated), encoded by BDF65958.1.
- Hg2+ [cytosol] + H2O [cytosol] + ATP [cytosol] -> Hg2+ [extracellular space] + ADP [cytosol] + Phosphate [cytosol] + H+ [cytosol]. Mercury (Hg+2) ABC transporter (periplasm), encoded by BDF63252.1.
- Ala-Leu [extracellular space] + H2O [cytosol] + ATP [cytosol] -> ADP [cytosol] + Phosphate [cytosol] + H+ [cytosol] + Ala-Leu [cytosol]. oligopeptide-transporting ATPase (EC 3.6.3.23, 3.A.1.5.-), encoded by BDF64990.1.
- gly-asp-L [extracellular space] + H2O [cytosol] + ATP [cytosol] -> ADP [cytosol] + Phosphate [cytosol] + H+ [cytosol] + gly-asp-L [cytosol]. oligopeptide-transporting ATPase (EC 3.6.3.23), encoded by BDF64990.1.
- 0.5 O2 [cytosol] + 2 H+ [cytosol] + Menaquinol 8 [cytosol] -> H2O [cytosol] + 2 H+ [extracellular space] + Menaquinone 8 [cytosol]. cytochrome oxidase bd (menaquinol-8: 2 protons) (periplasm), encoded by BDF63246.1 or BDF63130.1 or BDF63247.1.
- gly-pro-L [extracellular space] + H2O [cytosol] + ATP [cytosol] -> ADP [cytosol] + Phosphate [cytosol] + H+ [cytosol] + gly-pro-L [cytosol]. Dipeptide transport via ABC system (gly-pro-L) (EC 3.A.1.5.-), encoded by BDF64990.1.
- Gly-Leu [extracellular space] + H2O [cytosol] + ATP [cytosol] -> ADP [cytosol] + Phosphate [cytosol] + H+ [cytosol] + Gly-Leu [cytosol]. Gly-Leu ABC transporters (EC 3.A.1.5.-), encoded by BDF64990.1.
- Vitamin B12 [extracellular space] + H2O [cytosol] + ATP [cytosol] -> Vitamin B12 [cytosol] + ADP [cytosol] + Phosphate [cytosol] + H+ [cytosol]. Vitamin ABC transport, encoded by BDF64368.1 or BDF64480.1 or BDF64369.1 or BDF64481.1 or BDF64370.1 or BDF64482.1.
- gly-glu-L [extracellular space] + H2O [cytosol] + ATP [cytosol] -> ADP [cytosol] + Phosphate [cytosol] + H+ [cytosol] + gly-glu-L [cytosol]. Dipeptide transport via ABC system (gly-glu), encoded by BDF64990.1.
- Ala-Gln [extracellular space] + H2O [cytosol] + ATP [cytosol] -> ADP [cytosol] + Phosphate [cytosol] + H+ [cytosol] + Ala-Gln [cytosol]. oligopeptide-transporting ATPase (EC 3.6.3.23, 3.A.1.5.-), encoded by BDF64990.1.
- met-L-ala-L [extracellular space] + H2O [cytosol] + ATP [cytosol] -> ADP [cytosol] + Phosphate [cytosol] + H+ [cytosol] + met-L-ala-L [cytosol]. Dipeptide transport via ABC system (met-ala) (EC 3.A.1.5.-), encoded by BDF64990.1.
- gly-asn-L [extracellular space] + H2O [cytosol] + ATP [cytosol] -> gly-asn-L [cytosol] + ADP [cytosol] + Phosphate [cytosol] + H+ [cytosol]. Dipeptide transport via ABC system (gly-asn) (EC 3.A.1.5.-), encoded by BDF64990.1.
- K+ [extracellular space] <-> K+ [cytosol]. Potassium uptake (EC 1.A.1.-.-), encoded by BDF62539.1.
- Ala-His [extracellular space] + H2O [cytosol] + ATP [cytosol] -> ADP [cytosol] + Phosphate [cytosol] + H+ [cytosol] + Ala-His [cytosol]. oligopeptide-transporting ATPase (EC 3.6.3.23, 3.A.1.5.-), encoded by BDF64990.1.
- L-Rhamnose [extracellular space] + H+ [extracellular space] <-> H+ [cytosol] + L-Rhamnose [cytosol]. L-rhamnose transport via proton symport, encoded by BDF63878.1.
- Adenine [extracellular space] + H+ [extracellular space] <-> H+ [cytosol] + Adenine [cytosol]. adenine transport in via proton symport, encoded by BDF65147.1.
- Calomide [extracellular space] + H2O [cytosol] + ATP [cytosol] -> ADP [cytosol] + Phosphate [cytosol] + H+ [cytosol] + Calomide [cytosol]. Adenosylcobalamin transport via ABC system (periplasm) (EC 3.6.3.33), encoded by BDF64369.1 or BDF64481.1 or BDF64370.1 or BDF64482.1 or BDF64368.1 or BDF64480.1.
- H2O [cytosol] -> H2O [extracellular space]. H2Ot5, no gene assigned.
- fe3 [extracellular space] + H2O [cytosol] + ATP [cytosol] -> ADP [cytosol] + Phosphate [cytosol] + H+ [cytosol] + fe3 [cytosol]. ATP phosphohydrolase (ferric-ion-transporting) (EC 3.6.3.30, 7.2.2.e), no gene assigned.
- O2 [extracellular space] <-> O2 [cytosol]. O2 transport via diffusion, no gene assigned.
- CO2 [extracellular space] <-> CO2 [cytosol]. CO2 transporter via diffusion, no gene assigned.
- H+ [extracellular space] + Thiamine phosphate [extracellular space] -> H+ [cytosol] + Thiamine phosphate [cytosol]. Trimetaphosphate transport in via proton symport, no gene assigned.
- 7-8-Diaminononanoate [cytosol] + H+ [cytosol] -> H+ [extracellular space] + 7-8-Diaminononanoate [extracellular space]. Transport of 7,8-diaminononanoate, extracellular, no gene assigned.
- H+ [extracellular space] + Tetrathionate [extracellular space] -> Tetrathionate [cytosol] + H+ [cytosol]. Tetrathionate transport in via proton symport, no gene assigned.
- 2 H+ [extracellular space] + Dephospho-CoA [extracellular space] -> 2 H+ [cytosol] + Dephospho-CoA [cytosol]. Dephospho-CoA transporter, no gene assigned.
- H2O [cytosol] + ATP [cytosol] + Heme [extracellular space] -> ADP [cytosol] + Phosphate [cytosol] + Heme [cytosol] + H+ [cytosol]. Heme transport via ABC system, no gene assigned.
- L-Tryptophan [extracellular space] + H+ [extracellular space] -> L-Tryptophan [cytosol] + H+ [cytosol]. L-tryptophan transport in via proton symport (EC 2.A.3.1.-), no gene assigned.
- Mn2+ [extracellular space] + H+ [extracellular space] -> Mn2+ [cytosol] + H+ [cytosol]. manganese transport in via proton symport (EC 2.A.55.-.-), no gene assigned.
- H+ [extracellular space] + 8-Amino-7-oxononanoate [extracellular space] -> H+ [cytosol] + 8-Amino-7-oxononanoate [cytosol]. Transport of 8-amino-7-oxononanoate, extracellular, no gene assigned.
- H+ [extracellular space] + Folate [extracellular space] -> H+ [cytosol] + Folate [cytosol]. folate transport via proton simport, no gene assigned.
- 2-Oxobutyrate [cytosol] -> 2-Oxobutyrate [extracellular space]. 2obut transporter (mitochondrial), no gene assigned.
- 1,2-Diacyl-sn-glycerol dioctadecanoyl [extracellular space] -> 1,2-Diacyl-sn-glycerol dioctadecanoyl [cytosol]. 1,2 diacylglycerol transport via flipping (periplasm to cytoplasm, n-C18:0), no gene assigned.
- H2O [cytosol] + ATP [cytosol] + GSH [extracellular space] -> ADP [cytosol] + Phosphate [cytosol] + GSH [cytosol] + H+ [cytosol]. Reduced glutathione via ABC system (periplasm) (EC 7.4.2.i), no gene assigned.
- H+ [cytosol] + fe3 [extracellular space] -> H+ [extracellular space] + fe3 [cytosol]. TRANS-RXNBWI-115525, no gene assigned.
- Cu2+ [extracellular space] + H2O [cytosol] + ATP [cytosol] -> Cu2+ [cytosol] + ADP [cytosol] + Phosphate [cytosol] + H+ [cytosol]. Copper transport via ABC system, encoded by BDF63252.1.
- H2O [cytosol] + ATP [cytosol] + Cu2+ [cytosol] -> ADP [cytosol] + Phosphate [cytosol] + Cu2+ [extracellular space] + H+ [cytosol]. Copper-transporting ATPase (EC 3.6.3.-, 3.6.3.4, 3.A.3.-.-), encoded by BDF63252.1.
- Zn2+ [extracellular space] + H2O [cytosol] + ATP [cytosol] -> Zn2+ [cytosol] + ADP [cytosol] + Phosphate [cytosol] + H+ [cytosol]. zinc transport via ABC system (EC 3.A.1.15.-, 7.2.2.s), encoded by BDF65988.1 or BDF62530.1.
- Zn2+ [cytosol] + H+ [extracellular space] + K+ [extracellular space] <-> Zn2+ [extracellular space] + H+ [cytosol] + K+ [cytosol]. ZN2t4, encoded by BDF64146.1.
- Formate [extracellular space] + H+ [extracellular space] <-> Formate [cytosol] + H+ [cytosol]. formate transport in via proton symport, encoded by BDF65575.1.
- Oxalate [extracellular space] + Formate [cytosol] <-> Oxalate [cytosol] + Formate [extracellular space]. TRANS-RXN-213.ce, encoded by BDF62596.1.
- Cl- [cytosol] <-> Cl- [extracellular space]. chloride (Cl-1) transport via diffusion (extracellular to periplasm), encoded by BDF62980.1 or BDF62980.1.
- H+ [cytosol] + 2 Cl- [extracellular space] -> H+ [extracellular space] + 2 Cl- [cytosol]. Chloride/proton antiport, no gene assigned.
- Mg [cytosol] <-> Mg [extracellular space]. magnesium transport in/out via permease (no H+) (EC 1.A.35.-.-), encoded by BDF64056.1.
- H2O [cytosol] + ATP [cytosol] + Mg [extracellular space] -> ADP [cytosol] + Phosphate [cytosol] + H+ [cytosol] + Mg [cytosol]. Mg2+-importing ATPase (EC 3.6.3.2, 7.2.2.m), no gene assigned.
- 2 H+ [cytosol] + Mg [extracellular space] -> 2 H+ [extracellular space] + Mg [cytosol]. magnesium (Mg+2) transport in/out via proton antiport (periplasm), no gene assigned.
- BIOT [extracellular space] + H2O [cytosol] + ATP [cytosol] -> ADP [cytosol] + Phosphate [cytosol] + H+ [cytosol] + BIOT [cytosol]. Biotin ABC transporter, encoded by BDF62892.1.
- H+ [cytosol] + BIOT [cytosol] -> H+ [extracellular space] + BIOT [extracellular space]. Biotin uptake, no gene assigned.

Genes: BDF65147.1, BDF63281.1, BDF63246.1, BDF63252.1, BDF64990.1, BDF64204.1, BDF65920.1, BDF64304.1, BDF65765.1, BDF64368.1, BDF64480.1, BDF64369.1, BDF64481.1, BDF64370.1, BDF64482.1, BDF64483.1, BDF65713.1, BDF63098.1, BDF64932.1, BDF63092.1, BDF65858.1, BDF62822.1, BDF65763.1, BDF65135.1, BDF65136.1, BDF65307.1, BDF65985.1, BDF63996.1, BDF62830.1, BDF62544.1, BDF63257.1, BDF64624.1, BDF65578.1, BDF63247.1, BDF63130.1, BDF65988.1, BDF62530.1, BDF64725.1, BDF62729.1, BDF63234.1, BDF63741.1, BDF64683.1, BDF64689.1, BDF64681.1, BDF64684.1, BDF64682.1, BDF64686.1, BDF64687.1, BDF64690.1, BDF64685.1, BDF64688.1, BDF65951.1, BDF65952.1, BDF65953.1, BDF65747.1, BDF64146.1, BDF65575.1, BDF62587.1, BDF65376.1, BDF62741.1, BDF63228.1, BDF63317.1, BDF64056.1, BDF65958.1, BDF62980.1, BDF62892.1, BDF62539.1, BDF63878.1, BDF62596.1